412419.20 (emmamglass/Bacterial_Pathogens_GENRE_Database): Porphyrin and chlorophyll metabolism
Organism: Borrelia duttonii Ly
8 reactions and 9 genes.
The model file names no subsystems; reactions are grouped by the subsystem or pathway that their identifiers have in BiGG, VMH, KEGG or MetaCyc, so a group may be only a fragment of its pathway.
The model names genes by KEGG entries, such as cazo:G3A45_02800. These are probably homologs, not this organism's own genes.

1. Coproporphyrinogen-Iii:S-Adenosyl-L-Methionine Oxidoreductase(Decarboxylating) (rxn32318_c), EC 1.3.98.3, 1.3.99.22
   2 S-Adenosyl-L-methionine + CoproporphyrinogenIII <=> 2 CO2 + 2 L-Methionine + ProtoporphyrinogenIX + 2 5'-Deoxyadenosine  (cytosol)
   Genes: cazo:G3A45_02800

2. S-Adenosyl-L-Methionine:Cobalt-Precorrin-5B (C1)-Methyltransferase (rxn07587_c), EC 2.1.1.195
   Cobalt-precorrin 5B + S-Adenosyl-L-methionine <=> Cobalt-precorrin 6 + S-Adenosyl-homocysteine + H+  (cytosol)
   Genes: pth:PTH_0951 or fpa:FPR_29210

3. rxn07588 (rxn07588_c), EC 2.1.1.-, 2.1.1.132
   S-Adenosyl-L-methionine + Cobalt-precorrin 6B <=> Cobalt-precorrin 7 + S-Adenosyl-homocysteine + H+  (cytosol)
   Genes: mig:Metig_1024

4. S-Adenosyl-L-methionine:precorrin-3B C17-methyltransferase (rxn03513_c), EC 2.1.1.131
   Precorrin 3B + S-Adenosyl-L-methionine <=> Precorrin 4 + S-Adenosyl-homocysteine + 2 H+  (cytosol)
   Genes: smul:SMUL_1562

5. precorrin-3B C17-methyltransferase (rxn04047_c), EC 2.1.1.131
   Cobalt-precorrin 3 + S-Adenosyl-L-methionine <=> Cobalt-precorrin 4 + S-Adenosyl-homocysteine + H+  (cytosol)
   Genes: smul:SMUL_1562

6. Anaerobic Cobalt Chelatase (rxn37661_c), EC 4.99.1.3
   Co2+ + Sirohydrochlorin <=> Cobalt-precorrin 2 + 2 H+  (cytosol)
   Genes: kal:KALB_1452

7. Glutamate--Trna Ligase (rxn32256_c), EC 6.1.1.17, 6.1.1.24
   tRNA-Glu + ATP + L-Glutamate <=> L-Glutamyl-tRNA-Glu + PPi + AMP + H+  (cytosol)
   Genes: bdu:BDU_367

8. Magnesium-protoporphyrin IX chelatase (rxn38539_c), EC 6.6.1.1
   Mg + Protoporphyrin + H2O + ATP <=> Mg-protoporphyrin IX + ADP + Phosphate + 3 H+  (cytosol)
   Genes: mka:MK0192 or elq:Ga0102493_111846